GCA_003479805.1 (dienerlab/2026_strain_course): inosine-5'-phosphate biosynthesis I
Organism: an organism or community that the file does not name
6 reactions and 4 genes.

reaction | equation | compartment | EC | gene rule | PMID
N6-(1,2-dicarboxyethyl)AMP AMP-lyase (fumarate-forming) | Adenylosuccinate <=> AMP + Fumarate | cytosol | 4.3.2.2 | QUHV01000017_1_1 | -
1-(5'-Phosphoribosyl)-5-amino-4-(N-succinocarboxamide)-imidazole AMP-lyase | SAICAR <=> H+ + Fumarate + AICAR | cytosol | 4.3.2.2 | QUHV01000017_1_1 | -
10-Formyltetrahydrofolate:5'-phosphoribosyl-5-amino-4-imidazolecarboxamide formyltransferase | 10-Formyltetrahydrofolate + AICAR <=> Tetrahydrofolate + FAICAR | cytosol | 2.1.2.3 | QUHV01000004_1_80 | -
IMP 1,2-hydrolase (decyclizing) | H2O + IMP <=> FAICAR | cytosol | 3.5.4.10 | QUHV01000004_1_80 | -
NCAIR synthetase and NCAIR mutase | ATP + H2CO3 + AIR => Phosphate + H+ + ADP + 5'-Phosphoribosyl-4-carboxy-5-aminoimidazole | cytosol | - | QUHV01000002_1_34 | -
1-(5-Phosphoribosyl)-5-amino-4-carboxyimidazole:L-aspartate ligase (ADP-forming) | ATP + L-Aspartate + 5'-Phosphoribosyl-4-carboxy-5-aminoimidazole => Phosphate + H+ + ADP + SAICAR | cytosol | 6.3.2.6 | QUHV01000019_1_6 | -